One carbon pool by folate in Lactobacillus kefiranofaciens (strain ZW3)
Subsystem of Path2Models BMID000000140390, a genome-scale metabolic model of Lactobacillus kefiranofaciens (strain ZW3). It holds 26 reactions and 21 genes.
The model assigns no subsystems; reactions are grouped by the KEGG pathway of their KEGG reaction, so a group may be only a fragment of its pathway. Arrows are two-way because the pipeline did not curate directions.

reaction | equation | compartment | EC | gene rule | PMID
MNXR5095_i: 5,10-Methylenetetrahydrofolate:dUMP C-methyltransferase | (6R)-5,10-methylenetetrahydrofolate + dUMP ⇌ dTMP + dihydrofolate(2-) | intracellular | 2.1.1.45 | WANG_0765 or MetaCyc_GHZJ_798_MONOMER | -
MNXR14705_i: 5,6,7,8-tetrahydrofolate:NAD+ oxidoreductase | H(+) + NADH(2-) + dihydrofolate(2-) ⇌ (6S)-5,6,7,8-tetrahydrofolate + NAD(+) | intracellular | 1.5.1.3 | WANG_0764 | -
MNXR14999_i: dihydrofolate:NAD+ oxidoreductase | H(+) + NADH(2-) + folate ⇌ dihydrofolate(2-) + NAD(+) | intracellular | 1.5.1.3 | WANG_0764 | -
MNXR1561_i: 5,6,7,8-tetrahydrofolate:NADP+ oxidoreductase | H(+) + dihydrofolate(2-) + NADPH ⇌ NADP(+) + (6S)-5,6,7,8-tetrahydrofolate | intracellular | 1.5.1.3 | WANG_0764 or MetaCyc_GHZJ_797_MONOMER | -
MNXR2269_i: dihydrofolate:NADP+ oxidoreductase | H(+) + NADPH + folate ⇌ dihydrofolate(2-) + NADP(+) | intracellular | 1.5.1.3 | WANG_0764 | -
MNXR3645_i: 5-methyltetrahydrofolate:NADP+ oxidoreductase | H(+) + (6R)-5,10-methylenetetrahydrofolate + NADPH ⇌ 5-methyltetrahydrofolate(2-) + NADP(+) | intracellular | 1.5.1.20, 1.7.99.5 | WANG_1785 | -
MNXR3644_i: 5-methyltetrahydrofolate:NAD+ oxidoreductase | H(+) + NADH(2-) + (6R)-5,10-methylenetetrahydrofolate ⇌ 5-methyltetrahydrofolate(2-) + NAD(+) | intracellular | 1.5.1.20 | WANG_1785 or MetaCyc_GHZJ_1842_MONOMER | -
MNXR3495_i: 5-Methyltetrahydrofolate:L-homocysteine S-methyltransferase | L-methionine zwitterion + (6S)-5,6,7,8-tetrahydrofolate ⇌ homocysteine zwitterion + 5-methyltetrahydrofolate(2-) | intracellular | 2.1.1.13, 2.1.1.14 | WANG_0671 or WANG_1786 | -
MNXR8683_i: 5-methyltetrahydrofolate:ferredoxin oxidoreductase | 2 H(+) + 2 reduced ferredoxin + (6R)-5,10-methylenetetrahydrofolate ⇌ 2 oxidized ferredoxin + 5-methyltetrahydrofolate(2-) | intracellular | 1.5.7.1 | WANG_1785 or MetaCyc_GHZJ_1842_MONOMER | -
MNXR15078_i: Trimethylsulfonium:tetrahydrofolate N-methyltransferase | H(+) + 5-methyltetrahydrofolate(2-) + dimethyl sulfide ⇌ trimethylsulfonium + (6S)-5,6,7,8-tetrahydrofolate | intracellular | 2.1.1.19 | - | -
MNXR588_i: 10-Formyltetrahydrofolate:5'-phosphoribosyl-5-amino-4-imidazolecarboxamide formyltransferase | 10-formyltetrahydrofolate(2-) + 5-amino-1-(5-phospho-D-ribosyl)imidazole-4-carboxamide(2-) ⇌ 5-formamido-1-(5-phospho-D-ribosyl)imidazole-4-carboxamide(2-) + (6S)-5,6,7,8-tetrahydrofolate | intracellular | 2.1.2.3 | WANG_1545 or WANG_0524 or WANG_1536 or MetaCyc_GHZJ_1592_MONOMER | -
MNXR2619_i: 5,10-Methylenetetrahydrofolate:glycine hydroxymethyltransferase | (6R)-5,10-methylenetetrahydrofolate + H2O + glycine ⇌ L-serine + (6S)-5,6,7,8-tetrahydrofolate | intracellular | 2.1.2.1 | WANG_1875 or MetaCyc_GHZJ_1933_MONOMER | -
MNXR55425_i: 10-Formyltetrahydrofolate:L-methionyl-tRNA N-formyltransferase | (6S)-5,6,7,8-tetrahydrofolate + N-formylmethionyl-tRNA(fMet) ⇌ 10-formyltetrahydrofolate(2-) + Met-tRNA(Met) | intracellular | 2.1.2.9 | WANG_0391 | -
MNXR3641_i: 5,10-Methenyltetrahydrofolate 5-hydrolase (decyclizing) | H2O + (6R)-5,10-methenyltetrahydrofolate ⇌ H(+) + 10-formyltetrahydrofolate(2-) | intracellular | 3.5.4.9, 6.3.4.3 | WANG_0381 or MetaCyc_GHZJ_414_MONOMER | -
MNXR2319_i: Formate:tetrahydrofolate ligase (ADP-forming) | ATP + formate + (6S)-5,6,7,8-tetrahydrofolate ⇌ 10-formyltetrahydrofolate(2-) + ADP + phosphate | intracellular | 3.5.4.9, 6.3.4.3 | WANG_0524 or WANG_1536 or WANG_1545 or MetaCyc_GHZJ_557_MONOMER or MetaCyc_GHZJ_1583_MONOMER | -
MNXR2551_i: 10-Formyltetrahydrofolate:5'-phosphoribosylglycinamide formyltransferase | H(+) + N(2)-formyl-N(1)-(5-phospho-D-ribosyl)glycinamide(2-) + (6S)-5,6,7,8-tetrahydrofolate ⇌ 10-formyltetrahydrofolate(2-) + N(1)-(5-phospho-D-ribosyl)glycinamide(1-) | intracellular | 2.1.2.2 | WANG_0524 or WANG_1536 or WANG_1545 or MetaCyc_GHZJ_1592_MONOMER | -
MNXR2317_i: 10-Formyltetrahydrofolate amidohydrolase | H2O + 10-formyltetrahydrofolate(2-) ⇌ H(+) + formate + (6S)-5,6,7,8-tetrahydrofolate | intracellular | 3.5.1.10 | - | -
MNXR14706_i: 5,6,7,8-tetrahydrofolate:NAD+ oxidoreductase | 2 H(+) + 2 NADH(2-) + folate ⇌ (6S)-5,6,7,8-tetrahydrofolate + 2 NAD(+) | intracellular | 1.5.1.3 | WANG_0764 | -
MNXR3643_i: 5,10-methylenetetrahydrofolate:NAD+ oxidoreductase | (6R)-5,10-methylenetetrahydrofolate + NAD(+) ⇌ NADH(2-) + (6R)-5,10-methenyltetrahydrofolate | intracellular | 1.5.1.15, 1.5.1.5 | WANG_0381 or MetaCyc_GHZJ_414_MONOMER | -
MNXR3642_i: 5,10-methylenetetrahydrofolate:NADP+ oxidoreductase | (6R)-5,10-methylenetetrahydrofolate + NADP(+) ⇌ (6R)-5,10-methenyltetrahydrofolate + NADPH | intracellular | 1.5.1.5 | WANG_0381 or MetaCyc_GHZJ_414_MONOMER | -
MNXR55443_i: 5-Formyltetrahydrofolate cyclo-ligase (ADP-forming) | H(+) + ATP + 5-Formyltetrahydrofolate ⇌ H(+) + (6R)-5,10-methenyltetrahydrofolate + ADP + phosphate | intracellular | 6.3.3.2 | WANG_0277 | -
MNXR2315_i: 5-Formiminotetrahydrofolate ammonia-lyase (cyclizing) | 2 H(+) + 5-formimidoyltetrahydrofolate(2-) ⇌ NH4(+) + (6R)-5,10-methenyltetrahydrofolate | intracellular | 4.3.1.4 | - | -
MNXR55550_i: S-aminomethyldihydrolipoylprotein:(6S)-tetrahydrofolate aminomethyltransferase (ammonia-forming) | NH4(+) + dihydrolipoylprotein + (6R)-5,10-methylenetetrahydrofolate ⇌ (6S)-5,6,7,8-tetrahydrofolate + S(8)-aminomethyldihydrolipoylprotein | intracellular | 2.1.2.10 | WANG_1875 | -
MNXR14707_i: 5,6,7,8-tetrahydrofolate:NADP+ oxidoreductase | 2 H(+) + 2 NADPH + folate ⇌ 2 NADP(+) + (6S)-5,6,7,8-tetrahydrofolate | intracellular | 1.5.1.3 | WANG_0764 | -
MNXR14750_i: 5,10-Methylenetetrahydrofolate:D-alanine 2-hydroxymethyltransferase | D-alanine zwitterion + (6R)-5,10-methylenetetrahydrofolate + H2O ⇌ 2-methylserine zwitterion + (6S)-5,6,7,8-tetrahydrofolate | intracellular | 2.1.2.7 | WANG_1875 | -
MNXR6198_i: 5-Formiminotetrahydrofolate:glycine N-formiminotransferase | glycine + 5-formimidoyltetrahydrofolate(2-) ⇌ N-formimidoylglycine zwitterion + (6S)-5,6,7,8-tetrahydrofolate | intracellular | 2.1.2.4 | MetaCyc_GHZJ_1056_MONOMER | -